ethylene glycol degradation in an organism or community that the file does not name
Subsystem of GCA_030296915.1 (dienerlab/2026_strain_course), a genome-scale metabolic model of an organism or community that the file does not name. It holds 4 reactions and 1 gene.

- NAD + 1,2-Ethanediol <-> H+ + NADH + Glycolaldehyde in the cytosol. 1,2-Ethanediol:NAD+ oxidoreductase (EC 1.1.1.77), encoded by AP028031_1_2462.
- NAD + 1,2-Propanediol <-> H+ + NADH + L-Lactaldehyde in the cytosol. Propane-1,2-diol:NAD+ oxidoreductase (EC 1.1.1.77), encoded by AP028031_1_2462.
- NAD + (2S)-propane-1,2-diol <-> H+ + NADH + L-Lactaldehyde in the cytosol. (S)-Propane-1,2-diol:NAD+ oxidoreductase (EC 1.1.1.77), encoded by AP028031_1_2462.
- NAD + (R)-1,2-Propanediol <-> H+ + NADH + D-Lactaldehyde in the cytosol. (R)-Propane-1,2-diol:NAD+ oxidoreductase (EC 1.1.1.77), encoded by AP028031_1_2462.